One subsystem of AGORA2 Enterococcus faecium E1644, a genome-scale metabolic model of Enterococcus faecium E1644, version 2.01: 11 reactions and 12 genes.

1. Meso-diaminopimelate D-dehydrogenase, EC 1.4.1.16
   meso-2,6-Diaminoheptanedioate + H2O + NADP+ <-> H+ + L-2-Amino-6-oxopimelate + NADPH + Ammonium  (cytosol)
   Genes: 1138931.3.413.peg
   MetaNetX MNXR93769

2. dihydrofolate synthase, EC 6.3.2.12
   ATP + Dihydropteroate + L-glutamate -> ADP + 7,8-Dihydrofolate + H+ + phosphate  (cytosol)
   Genes: 1138931.3.1991_11_19.peg
   MetaNetX MNXR32670

3. dihydrofolate reductase, EC 1.5.1.3
   7,8-Dihydrofolate + NADP+ <-> Folate + NADPH  (cytosol)
   Genes: OM3_RS11605 or OM3_RS14420 or OM3_RS14755
   MetaNetX MNXR2269

4. Dihydrofolate Reductase, EC 1.5.1.3
   7,8-Dihydrofolate + H+ + NADPH <-> NADP+ + 5,6,7,8-Tetrahydrofolate  (cytosol)
   Genes: 1138931.3.1047_12.peg or 1138931.3.1635_12.peg or 1138931.3.1703_12.peg
   Rhea 15012; KEGG R00939; MetaNetX MNXR97401

5. TetrahydrofolateL-glutamate gamma-ligase (ADP-forming), EC 6.3.2.17
   ATP + L-glutamate + 5,6,7,8-Tetrahydrofolate -> ADP + H+ + phosphate + Tetrahydrofolyl-[Glu](2)  (cytosol)
   Genes: 1138931.3.1991_11_19.peg
   MetaNetX MNXR82872

6. Formate-Tetrahydrofolate Ligase, EC 6.3.2.17
   ATP + Formate + 5,6,7,8-Tetrahydrofolate -> 10-Formyltetrahydrofolate + ADP + phosphate  (cytosol)
   Genes: OM3_RS12715
   MetaNetX MNXR2319

7. Folylpolyglutamate Synthetase (10Fthf), EC 6.3.2.17
   10-Formyltetrahydrofolate + ATP + 4 L-glutamate -> 10-formyltetrahydrofolate-[Glu](5) + ADP + 3 H2O + H+ + phosphate  (cytosol)
   Genes: OM3_RS16150 and OM3_RS16150
   MetaNetX MNXR81305

8. Methenyltetrahydrofolate Cyclohydrolase, EC 3.5.4.9
   H2O + 5,10-Methenyltetrahydrofolate <-> 10-Formyltetrahydrofolate + H+  (cytosol)
   Genes: OM3_RS12715 or (OM3_RS09910 and OM3_RS09910)
   Rhea 23703; KEGG R01655; MetaNetX MNXR101748

9. 5-Formethyltetrahydrofolate Cyclo-Ligase, EC 6.3.3.2
   5-formyltetrahydrofolate(2-) + ATP -> ADP + 5,10-Methenyltetrahydrofolate + phosphate  (cytosol)
   Genes: OM3_RS14395
   Rhea 10491; KEGG R02301; MetaNetX MNXR99668

10. Methylenetetrahydrofolate Dehydrogenase (NADP), EC 1.5.1.5
   5,10-Methylenetetrahydrofolate + NADP+ <-> 5,10-Methenyltetrahydrofolate + NADPH  (cytosol)
   Genes: OM3_RS09910 and OM3_RS09910
   Rhea 22815; KEGG R01220; MetaNetX MNXR101749

11. methylenetetrahydrofolate reductase NADPH2, EC 1.5.1.20
   5-Methyltetrahydrofolate + NADP+ <-> 2 H+ + 5,10-Methylenetetrahydrofolate + NADPH  (cytosol)
   MetaNetX MNXR3645

Subsystem: Folate metabolism